Porphyrin and chlorophyll metabolism in Saccharomyces cerevisiae S288C
Subsystem of The Consensus Genome-Scale Metabolic Model of Yeast (hongzhonglu/digital_cell_course), a genome-scale metabolic model of Saccharomyces cerevisiae S288C. It holds 12 reactions and 21 genes.

reaction | equation | compartment | EC | gene rule | PMID
5-aminolevulinate synthase | H+ + L-glycine + succinyl-CoA => 5-aminolevulinate + CO2 + CoA | mitochondrion | 2.3.1.37 | HEM1 | -
porphobilinogen synthase | 2 5-aminolevulinate => H+ + 2 H2O + porphobilinogen | cytoplasm | 4.2.1.24 | HEM2 | -
hydroxymethylbilane synthase | H2O + 4 porphobilinogen => 4 ammonium + preuroporphyrinogen | cytoplasm | 2.5.1.61 | HEM3 | -
uroporphyrinogen-III synthase | preuroporphyrinogen => H2O + uroporphyrinogen III | cytoplasm | 4.2.1.75 | HEM4 | -
uroporphyrinogen decarboxylase (uroporphyrinogen III) | 4 H+ + uroporphyrinogen III => 4 CO2 + coproporphyrinogen III | cytoplasm | 4.1.1.37 | HEM12 | -
coproporphyrinogen oxidase (O2 required) | coproporphyrinogen III + 2 H+ + oxygen => 2 CO2 + 2 H2O + protoporphyrinogen | cytoplasm | 1.3.3.3 | HEM13 | -
protoporphyrinogen oxidase | 3 oxygen + 2 protoporphyrinogen => 6 H2O + 2 protoporphyrin | mitochondrion | 1.3.3.4 | HEM14 | -
ferrochelatase | iron(2+) + protoporphyrin => ferroheme b + 2 H+ | mitochondrion | 4.99.1.1 | HEM15 | -
Heme O synthase | farnesyl diphosphate + ferroheme b + H2O => diphosphate + heme o | mitochondrion | 2.5.1.- | COX10 | 11788607
heme O monooxygenase | heme o + NADH + oxygen => H2O + heme a + NAD | mitochondrion | 1.18.1.6 | COX15 or (ARH1 and YAH1) | 11788607
Cytochrome c apocytochrome-c-lyase | Cytochrome c <=> ferroheme b + Apocytochrome c | mitochondrion | 4.4.1.17, 4.4.1.- | CYC3 or CYT2 | -
Fe(II):NADP+ oxidoreductase | NADPH [cytoplasm] + 2 iron(3+) [extracellular] <=> H+ [cytoplasm] + 2 iron(2+) [cytoplasm] + NADP(+) [cytoplasm] | several | 1.16.1.7 | FRE8 or FRE2 or FRE1 or FRE4 or FRE7 or FRE3 or FRE5 | -